gapfilled_cpd00028_c0 (C-CoMP-STC/GEM-mit1002): D-Alanine metabolism
Organism: an organism or community that the file does not name
3 reactions and 3 genes.
The model file names no subsystems; reactions are grouped by the subsystem or pathway that their identifiers have in BiGG, VMH, KEGG or MetaCyc, so a group may be only a fragment of its pathway.

1. alanine racemase, EC 5.1.1.1
   L-Alanine <=> D-Alanine  (cytosol)
   Genes: 527

2. D-Alanine:2-oxoglutarate aminotransferase, EC 2.6.1.21
   2-Oxoglutarate + D-Alanine <=> Pyruvate + D-Glutamate  (cytosol)
   Genes: 2211

3. D-AlanineD-Alanine ligase (ADP-forming), EC 6.3.2.4
   ATP + 2 D-Alanine => ADP + Phosphate + H+ + Ala-Ala  (cytosol)
   Genes: 2920

Genes: 2211, 527, 2920